Reactions with no subsystem in Bifidobacterium breve DSM 20213 JCM 1192
Subsystem of EMBL GEMs Bifidobacterium breve DSM 20213 JCM 1192, a genome-scale metabolic model of Bifidobacterium breve DSM 20213 JCM 1192. It holds 12 reactions and 6 genes.

- 4-Carboxymuconolactone → CO2 + H+ + 5-Oxo-4,5-dihydrofuran-2-acetate in the cytosol. 4 carboxymuconolactone decarboxylase (EC 4.1.1.44), no gene assigned.
- L-Homocysteine + L-Serine → H2O + L Cystathionine in the cytosol. Cystathionine b synthase, no gene assigned.
- H2O + L Cystathionine → 2-Oxobutanoate + L-Cysteine + Ammonium in the cytosol. Cystathionine g lyase, encoded by BBBR_RS02950 [WP_003828706_1].
- 2 Reduced glutathione + S-Sulfo-L-cysteine ⇌ L-Cysteine + Oxidized glutathione + H+ + Sulfite in the cytosol. SCYSSL, no gene assigned.
- 0.000215957 10-Formyltetrahydrofolate + 0.497466 L-Alanine + 0.000215957 S-Adenosyl-L-methionine + 0.286451 L-Arginine + 0.233442 L-Asparagine + 0.233442 L-Aspartate + 52.4155 ATP + 0.00504062 Calcium + 0.00504062 Chloride + 0.000557809 Coenzyme A + 9.68419e-05 Co2+ + 0.129292 CTP + 0.000686609 Cu2+ + 0.0886878 L-Cysteine + 0.0253397 DATP + 0.0261638 DCTP + 0.0261638 DGTP + 0.0253397 DTTP + 0.000215957 Flavin adenine dinucleotide oxidized + 0.00650293 Fe2+ + 0.00756142 Fe3+ + 0.254849 L-Glutamine + 0.254849 L-Glutamate + 0.59329 Glycine + 0.208303 GTP + 47.0666 H2O + 0.0917461 L-Histidine + 0.281354 L-Isoleucine + 0.189029 Potassium + 0.436303 L-Leucine + 0.332324 L-Lysine + 0.148832 L-Methionine + 0.00840103 Magnesium + 0.000215957 5,10-Methylenetetrahydrofolate + 0.000669178 Mn2+ + 9.68419e-05 Menaquinol 8 + 0.00177318 Nicotinamide adenine dinucleotide + 0.000432883 Nicotinamide adenine dinucleotide phosphate + 0.179414 L-Phenylalanine + 0.214074 L-Proline + 0.000215957 Pyridoxal 5'-phosphate + 0.000215957 Riboflavin + 0.208977 L-Serine + 0.004201 Sulfate + 0.000215957 5,6,7,8-Tetrahydrofolate + 0.000215957 Thiamine diphosphate + 0.245675 L-Threonine + 0.0550478 L-Tryptophan + 0.133541 L-Tyrosine + 0.0968419 Undecaprenyl-diphospho-N-acetylmuramoyl-(N-acetylglucosamine)-L-ala-D-glu-meso-2,6-diaminopimeloyl-D-ala-D-ala + 0.139553 UTP + 0.409798 L-Valine + 0.000330231 Zinc → 52.2462 ADP + 52.2462 H+ + 52.242 Phosphate + 0.749462 Diphosphate in the cytosol. Biomass reaction, no gene assigned.
- Reduced FMN + Nicotinamide adenine dinucleotide phosphate → FMN + H+ + Nicotinamide adenine dinucleotide phosphate - reduced in the cytosol. NAD(P)H-flavin oxidoreductase (EC 1.5.1.39), no gene assigned.
- (S)-2-Acetolactate + H+ + Nicotinamide adenine dinucleotide phosphate - reduced → (R)-2,3-Dihydroxy-3-methylbutanoate + Nicotinamide adenine dinucleotide phosphate in the cytosol. Acetohydroxy acid isomeroreductase (EC 1.1.1.86), encoded by ilvC [WP_003827968_1] or ilvC [WP_003827970_1].
- 3-Oxododecanoyl-CoA + Coenzyme A → Acetyl-CoA + Decanoyl-CoA (n-C10:0CoA) in the cytosol. 3-ketoacyl-CoA thiolase (EC 2.3.1.9), no gene assigned.
- Nicotinate D-ribonucleotide + Diphosphate ⇌ H+ + Nicotinate + 5-Phospho-alpha-D-ribose 1-diphosphate in the cytosol. Nicotinate phosphoribosyltransferase, encoded by BBBR_RS01760 [WP_003828266_1].
- 3-Phospho-D-glyceroyl phosphate + ADP ⇌ 3-Phospho-D-glycerate + ATP in the cytosol. Phosphoglycerate kinase, encoded by BBBR_RS04755 [WP_014483752_1].
- 3-Phospho-D-glycerate ⇌ D-Glycerate 2-phosphate in the cytosol. Phosphoglycerate mutase (EC 5.4.2.12), encoded by BBBR_RS03760 [WP_003829007_1].
- D-Glucose 6-phosphate + H2O → D-Glucose + Phosphate in the cytosol. PPGKr (EC 3.1.3.9), encoded by ppgK [WP_014483559_1].

Genes: BBBR_RS02950, ilvC, BBBR_RS01760, BBBR_RS04755, BBBR_RS03760, ppgK